One subsystem of Path2Models BMID000000140401, a genome-scale metabolic model of Geobacter sp. (strain M18): 32 reactions and 56 genes.
The model assigns no subsystems; reactions are grouped by the KEGG pathway of their KEGG reaction, so a group may be only a fragment of its pathway. Arrows are two-way because the pipeline did not curate directions.

1. ATP:L-aspartate 4-phosphotransferase, EC 2.7.2.4
   ATP + L-aspartate(1-) ⇌ 4-phosphonato-L-aspartic acid(2-) + ADP  (intracellular)
   Genes: GM18_1122 or MetaCyc_GHZL_480_MONOMER or MetaCyc_GHZL_1153_MONOMER

2. L-Aspartate-4-semialdehyde:NADP+ oxidoreductase (phosphorylating), EC 1.2.1.11
   H(+) + 4-phosphonato-L-aspartic acid(2-) + NADPH ⇌ L-aspartate 4-semialdehyde + NADP(+) + phosphate  (intracellular)
   Genes: GM18_0809 or GM18_0810 or MetaCyc_GHZL_825_MONOMER or MetaCyc_GHZL_826_MONOMER

3. L-Homoserine:NAD+ oxidoreductase, EC 1.1.1.3
   H(+) + NADH(2-) + L-aspartate 4-semialdehyde ⇌ L-homoserine zwitterion + NAD(+)  (intracellular)
   Genes: GM18_3006

4. L-homoserine:NADP+ oxidoreductase, EC 1.1.1.3
   H(+) + L-aspartate 4-semialdehyde + NADPH ⇌ L-homoserine zwitterion + NADP(+)  (intracellular)
   Genes: GM18_3006 or MetaCyc_GHZL_3057_MONOMER

5. ATP:L-homoserine O-phosphotransferase, EC 2.7.1.39
   H(+) + O-phosphonato-L-homoserine(2-) + ADP ⇌ ATP + L-homoserine zwitterion  (intracellular)

6. D-Glycerate:NADP+ 2-oxidoreductase, EC 1.1.1.79, 1.1.1.81, 1.1.1.92
   H(+) + 3-hydroxypyruvate + NADPH ⇌ D-glycerate + NADP(+)  (intracellular)
   Genes: GM18_4073 or MetaCyc_GHZL_4149_MONOMER

7. D-Glycerate:NAD+ 2-oxidoreductase, EC 1.1.1.26, 1.1.1.29, 1.1.1.79, 1.1.1.81
   H(+) + NADH(2-) + 3-hydroxypyruvate ⇌ D-glycerate + NAD(+)  (intracellular)
   Genes: GM18_4073

8. ATP:(R)-glycerate 2-phosphotransferase, EC 2.7.1.165, 2.7.1.31
   H(+) + 2-phospho-D-glycerate + ADP ⇌ D-glycerate + ATP  (intracellular)
   Genes: MetaCyc_GHZL_4149_MONOMER

9. 3-Phospho-D-glycerate:NAD+ 2-oxidoreductase, EC 1.1.1.95
   H(+) + NADH(2-) + 3-phospho-hydroxypyruvate ⇌ 3-phospho-D-glycerate + NAD(+)  (intracellular)
   Genes: GM18_2262 or MetaCyc_GHZL_2307_MONOMER

10. 2-Phospho-D-glycerate 2,3-phosphomutase, EC 5.4.2.1, 5.4.2.4
   3-phospho-D-glycerate ⇌ 2-phospho-D-glycerate  (intracellular)
   Genes: GM18_0586 or GM18_1698 or GM18_4206 or MetaCyc_GHZL_4317_MONOMER or MetaCyc_GHZL_1734_MONOMER or MetaCyc_GHZL_4282_MONOMER

11. L-threonine:NAD+ oxidoreductase, EC 1.1.1.103
   2 H(+) + NADH(2-) + L-2-amino-3-oxobutanoate ⇌ L-threonine zwitterion + NAD(+)  (intracellular)
   Genes: GM18_0045 or MetaCyc_GHZL_45_MONOMER

12. dihydrolipoylprotein:NAD+ oxidoreductase, EC 1.8.1.4
   H(+) + NADH(2-) + lipoylprotein ⇌ dihydrolipoylprotein + NAD(+)  (intracellular)
   Genes: GM18_3645

13. S-aminomethyldihydrolipoylprotein:(6S)-tetrahydrofolate aminomethyltransferase (ammonia-forming), EC 2.1.2.10
   NH4(+) + dihydrolipoylprotein + (6R)-5,10-methylenetetrahydrofolate ⇌ (6S)-5,6,7,8-tetrahydrofolate + S(8)-aminomethyldihydrolipoylprotein  (intracellular)
   Genes: GM18_0487 or GM18_3073

14. glycine:lipoylprotein oxidoreductase (decarboxylating and acceptor-aminomethylating), EC 1.4.4.2
   CO(2) + S(8)-aminomethyldihydrolipoylprotein ⇌ glycine + lipoylprotein  (intracellular)
   Genes: GM18_0489 or GM18_0490

15. L-Allothreonine acetaldehyde-lyase, EC 4.1.2.48, 4.1.2.49, 4.1.2.5
   glycine + acetaldehyde ⇌ L-allothreonine zwitterion  (intracellular)
   Genes: GM18_0682 or GM18_1732

16. 5,10-Methylenetetrahydrofolate:glycine hydroxymethyltransferase, EC 2.1.2.1
   (6R)-5,10-methylenetetrahydrofolate + H2O + glycine ⇌ L-serine + (6S)-5,6,7,8-tetrahydrofolate  (intracellular)
   Genes: GM18_3073 or GM18_0487 or MetaCyc_GHZL_3127_MONOMER

17. L-serine ammonia-lyase, EC 4.2.1.13, 4.3.1.15, 4.3.1.17, 4.3.1.19
   NH4(+) + pyruvate ⇌ L-serine  (intracellular)
   Genes: GM18_4138

18. CDP-diacylglycerol:L-serine 3-phosphatidyltransferase, EC 2.7.8.8
   H(+) + CMP + 3-sn-phosphatidyl-L-serine ⇌ a CDP-diacylglycerol + L-serine  (intracellular)
   Genes: GM18_2609 or GM18_2733 or MetaCyc_GHZL_2656_MONOMER or MetaCyc_GHZL_2781_MONOMER

19. L-serine hydro-lyase [adding 1-C-(indol-3-yl)glycerol 3-phosphate; L-tryptophan and glyceraldehyde-3-phosphate-forming], EC 4.2.1.20
   H2O + D-glyceraldehyde 3-phosphate + L-tryptophan zwitterion ⇌ L-serine + (1S,2R)-1-C-(indol-3-yl)glycerol 3-phosphate(2-)  (intracellular)
   Genes: GM18_2264 or GM18_3400 or GM18_3429 or MetaCyc_GHZL_3455_MONOMER or MetaCyc_GHZL_3484_MONOMER

20. L-Serine:glyoxylate aminotransferase, EC 2.6.1.45
   L-serine + glyoxylate ⇌ glycine + 3-hydroxypyruvate  (intracellular)
   Genes: GM18_3073 or MetaCyc_GHZL_3684_MONOMER

21. L-threonine acetaldehyde-lyase (glycine-forming), EC 4.1.2.48, 4.1.2.5
   glycine + acetaldehyde ⇌ L-threonine zwitterion  (intracellular)
   Genes: GM18_0682 or GM18_1732 or MetaCyc_GHZL_693_MONOMER or MetaCyc_GHZL_1768_MONOMER

22. L-threonine ammonia-lyase (2-oxobutanoate-forming), EC 4.3.1.19
   NH4(+) + 2-oxobutanoate ⇌ L-threonine zwitterion  (intracellular)
   Genes: GM18_4138 or MetaCyc_GHZL_4214_MONOMER

23. O-phospho-L-homoserine phosphate-lyase (adding water;L-threonine-forming), EC 4.2.3.1, 4.2.99.2
   O-phosphonato-L-homoserine(2-) + H2O ⇌ L-threonine zwitterion + phosphate  (intracellular)
   Genes: GM18_1159 or MetaCyc_GHZL_1193_MONOMER

24. Acetyl-CoA:glycine C-acetyltransferase, EC 2.3.1.29, 2.3.1.37
   H(+) + CoA + L-2-amino-3-oxobutanoate ⇌ acetyl-CoA(4-) + glycine  (intracellular)
   Genes: GM18_0044 or GM18_0725 or MetaCyc_GHZL_44_MONOMER or MetaCyc_GHZL_741_MONOMER or MetaCyc_GHZL_2800_MONOMER

25. sarcosine:oxygen oxidoreductase (demethylating), EC 1.5.3.1
   H2O + sarcosine + dioxygen ⇌ hydrogen peroxide + glycine + formaldehyde  (intracellular)

26. L-serine hydro-lyase (adding homocysteine; L-cystathionine-forming), EC 4.2.1.22
   H2O + L-cystathionine dizwitterion ⇌ homocysteine zwitterion + L-serine  (intracellular)
   Genes: MetaCyc_GHZL_2270_MONOMER or MetaCyc_GHZL_3186_MONOMER

27. Trimethylaminoacetate:L-homosysteine S-methyltransferase, EC 2.1.1.5
   homocysteine zwitterion + betaine ⇌ N,N-dimethylglycine zwitterion + L-methionine zwitterion  (intracellular)
   Genes: GM18_0314 or GM18_2713 or GM18_3740

28. O-phospho-L-serine phosphohydrolase, EC 3.1.3.2, 3.1.3.26, 3.1.3.3, 3.1.3.8
   H2O + O-phospho-L-serine ⇌ L-serine + phosphate  (intracellular)

29. Creatine amidinohydrolase, EC 3.5.3.3
   H2O + creatine zwitterion ⇌ urea + sarcosine  (intracellular)
   Genes: MetaCyc_GHZL_1429_MONOMER

30. L-cystathionine cysteine-lyase (deaminating; 2-oxobutanoate-forming), EC 4.4.1.1
   H2O + L-cystathionine dizwitterion ⇌ NH4(+) + 2-oxobutanoate + L-cysteine zwitterion  (intracellular)
   Genes: MetaCyc_GHZL_2270_MONOMER

31. aminoacetone:oxygen oxidoreductase(deaminating), EC 1.4.3.21, 1.4.3.4
   NH4(+) + hydrogen peroxide + methylglyoxal ⇌ ammonioacetone + H2O + dioxygen  (intracellular)

32. 3-Phosphoserine:2-oxoglutarate aminotransferase, EC 2.6.1.52
   2-oxoglutarate + O-phospho-L-serine ⇌ 3-phospho-hydroxypyruvate + L-glutamate  (intracellular)

Subsystem: Glycine, serine and threonine metabolism